L-isoleucine biosynthesis II in an organism or community that the file does not name
Subsystem of SRR22360819_bin.26 (ParkinsonLab/Chicken_microbiome), a genome-scale metabolic model of an organism or community that the file does not name. It holds 3 reactions and 1 gene.

1. L-Leucine:2-oxoglutarate aminotransferase (rxn00806_c0), EC 2.6.1.42
   2-Oxoglutarate + L-Leucine <=> L-Glutamate + 4MOP  (cytosol)
   Genes: k141_150325_2406_3431

2. L-Valine:2-oxoglutarate aminotransferase (rxn00903_c0), EC 2.6.1.42
   2-Oxoglutarate + L-Valine <=> L-Glutamate + 3-Methyl-2-oxobutanoate  (cytosol)
   Genes: k141_150325_2406_3431

3. L-Isoleucine:2-oxoglutarate aminotransferase (rxn01575_c0), EC 2.6.1.42
   2-Oxoglutarate + L-Isoleucine <=> L-Glutamate + 3MOP  (cytosol)
   Genes: k141_150325_2406_3431